matlab (sysbiolux/ISB705MetabolicNetworkModeling): Tyrosine metabolism
Organism: Homo sapiens
47 reactions and 42 genes.

1. Tyrosine 3-Monooxygenase
   Oxygen + Tetrahydrobiopterin + L-Tyrosine -> L-Dopa + 4a-Hydroxytetrahydrobiopterin  (cytosol)
   Genes: TH or TH or TH
   MetaNetX MNXR104986

2. 3-Hydroxy-L-Tyrosine Carboxy-Lyase, EC 4.1.1.28
   Hydrogen Ion + L-Dopa -> Carbon dioxide + Dopamine  (cytosol)
   Genes: DDC
   MetaNetX MNXR94896

3. "4- (2-Aminoethyl)-1, 2-Benzenediol:Oxygen Oxidoreductase (Deaminating) (Flavin-Containing)", EC 1.4.3.21, 1.4.3.4, 1.4.9.2, 1.4.99.4
   Water + Oxygen + Dopamine -> "3,4-Dihydroxyphenylacetaldehyde" + Hydrogen peroxide + Ammonia  (cytosol)
   Genes: MAOB or AOC3 or AOC1 or AOC2 or AOC2 or MAOA
   KEGG R04300; MetaNetX MNXR94989

4. "3, 4-Dihydroxyphenylacetaldehyde:NADP+ Oxidoreductase", EC 1.2.1.5
   Water + NADP + "3,4-Dihydroxyphenylacetaldehyde" <-> 2 Hydrogen Ion + NADPH + "3,4-Dihydroxybenzeneacetic acid"  (cytosol)
   Genes: ALDH3B2 or ALDH3B1 or ALDH3A1

5. "3, 4-Dihydroxyphenylethyleneglycol:NAD+ Oxidoreductase", EC 1.1.1.1
   Hydrogen Ion + NADH + "3,4-Dihydroxymandelaldehyde" <-> NAD + "3,4-Dihydroxyphenylglycol"  (cytosol)
   Genes: ADH6 or ADH4 or (ADH1B and ADH1A) or ADH7 or (ADH1C and ADH1A) or ADH5 or ADHFE1 or (ADH1B and ADH1C)
   KEGG R04880; MetaNetX MNXR94833

6. "3, 4-Dihydroxymandelaldehyde:NADP+ Oxidoreductase", EC 1.2.1.5
   "3,4-Dihydroxymandelaldehyde" + Water + NADP <-> 2 Hydrogen Ion + NADPH + "3,4-Dihydroxymandelic acid"  (cytosol)
   Genes: ALDH3B1 or ALDH3B2

7. 3-Methoxy-4-Hydroxyphenylacetaldehyde:NAD+ Oxidoreductase, EC 1.2.1.5
   NAD + Water + Homovanillin <-> 2 Hydrogen Ion + NADH + Homovanillic acid  (cytosol)
   Genes: ALDH3A1 or ALDH3B1 or ALDH3B2 or ALDH1A3
   MetaNetX MNXR94912

8. 3-Methoxy-4-Hydroxyphenylglycolaldehyde:NADP+ Oxidoreductase, EC 1.2.1.5
   Water + NADP + 3-Methoxy-4-hydroxyphenylglycolaldehyde <-> 2 Hydrogen Ion + NADPH + Vanillylmandelic acid  (cytosol)
   Genes: ALDH3B2 or ALDH1A3 or ALDH3B1 or ALDH3A1

9. Dopamine Beta-Monooxygenase, EC 1.14.17.1
   Hydrogen Ion + Oxygen + Dopamine + Ascorbic acid -> Water + Norepinephrine + Dehydroascorbic acid  (cytosol)
   Genes: MOXD1 or DBH

10. "4-[ (1R)-2-Amino-1-Hydroxyethyl]-1, 2-Benzenediol:Oxygen Oxidoreductase (Deaminating) (Flavin-Containing)", EC 1.4.3.4
   Water + Oxygen + Norepinephrine -> "3,4-Dihydroxymandelaldehyde" + Hydrogen peroxide + Ammonia  (cytosol)
   Genes: MAOA or MAOB
   KEGG R02532; MetaNetX MNXR94988

11. "3, 4-Dihydroxymandelaldehyde:NAD+ Oxidoreductase", EC 1.2.1.5
   "3,4-Dihydroxymandelaldehyde" + NAD + Water -> 2 Hydrogen Ion + NADH + "3,4-Dihydroxymandelic acid"  (cytosol)
   Genes: ALDH3B1 or ALDH3A1 or ALDH1A3
   MetaNetX MNXR94840

12. Formaldehyde Dehydrogenase, EC 1.2.1.1
   NAD + Glutathione + Formaldehyde <-> Hydrogen Ion + NADH + S-Formylglutathione  (cytosol)
   Genes: ADH5
   MetaNetX MNXR99236

13. S-Formylglutathione Hydralase, EC 3.1.2.12
   Water + S-Formylglutathione -> Hydrogen Ion + Formic acid + Glutathione  (cytosol)
   Genes: ESD

14. Glutathione Transferase
   Glutathione + Dopamine O-Quinone <-> 5-S-Glutathionyl-Dopamine  (cytosol)
   MetaNetX MNXR103648

15. "2, 3-Dihydro-1H-Indole-5, 6-Dione Glutathione Conjugation"
   Glutathione + "2,3-Dihydro-1H-Indole-5,6-Dione" <-> "4-S-Glutathionyl-5,6-Dihydroxyindoline"  (cytosol)
   Genes: GSTM2

16. Hydrogen Peroxide Synthesis (NADPH Dependent), EC 1.6.3.1
   Hydrogen Ion + NADPH + Oxygen -> NADP + Hydrogen peroxide  (cytosol)
   Genes: DUOX1 or DUOX2 or DUOX1
   KEGG R07172; MetaNetX MNXR100492

17. Steryl-Sulfatase
   Water + "3,3-Diiodo-L-Thyronine 4-O-Sulfate" <-> Hydrogen Ion + Sulfate + "3,3-Diiodo-L-Thyronine"  (cytosol)
   MetaNetX MNXR103477

18. RE0912
   Phosphoadenosine phosphosulfate + "3,3-Diiodo-L-Thyronine" -> Hydrogen Ion + "Adenosine 3',5'-diphosphate" + "3,3-Diiodo-L-Thyronine 4-O-Sulfate"  (cytosol)
   Genes: SULT4A1 or SULT1A3
   MetaNetX MNXR103478

19. Aromatic-L-Amino-Acid Decarboxylase
   Salsolinol 1-carboxylate <-> 2 Hydrogen Ion + Carbon dioxide + "1,2-Dehydrosalsolinol"  (cytosol)
   MetaNetX MNXR103576

20. Dt-Diaphorase: NAD Quinone Oxireductase
   Hydrogen Ion + NADH + "2,3-Dihydro-1H-Indole-5,6-Dione" -> NAD + Leukoaminochrome  (cytosol)
   Genes: NQO1

21. Leukoaminochrome Autoxidation
   Oxygen + Leukoaminochrome -> Hydrogen peroxide + "2,3-Dihydro-1H-Indole-5,6-Dione"  (cytosol)

22. Formation of Dopamine
   Hydrogen Ion + NADPH + Oxygen + Tyramine -> Water + NADP + Dopamine  (cytosol)

23. Dopamine:Amet O-Methyltransferase, EC 2.1.1.6
   Dopamine + S-Adenosylmethionine -> Hydrogen Ion + 3-Methoxytyramine + S-Adenosylhomocysteine  (cytosol)
   Genes: COMT or COMT
   KEGG R04301; MetaNetX MNXR97752

24. 3-Methoxytyramine:Oxygen Oxidoreductase (Deaminating), EC 1.4.3.4
   Water + Oxygen + 3-Methoxytyramine -> Homovanillin + Hydrogen peroxide + Ammonia  (cytosol)
   Genes: MAOA or MAOB
   KEGG R04890; MetaNetX MNXR94931

25. RE1925
   3-Methoxytyramine + Acetaldehyde <-> Water + (S)-N-Methylsalsolinol  (cytosol)
   MetaNetX MNXR103579

26. Dopamine Sulfotransferase, EC 2.8.2.1
   Dopamine + Phosphoadenosine phosphosulfate -> Hydrogen Ion + "Adenosine 3',5'-diphosphate" + Dopamine 3-O-sulfate  (cytosol)
   Genes: SULT1A2 or SULT1A1 or SULT1A2 or SULT1A3 or SULT1A1 or SULT1A3 or SULT1A1 or SULT1A1 or SULT1A3 or SULT1A1
   MetaNetX MNXR97755

27. RE1918
   Dopamine + Acetaldehyde <-> Water + (R)-Salsolinol  (cytosol)
   MetaNetX MNXR103573

28. RE1919
   Dopamine + Pyruvic acid <-> Water + Salsolinol 1-carboxylate  (cytosol)
   MetaNetX MNXR103574

29. Peroxidase
   Dopamine + Hydrogen peroxide -> 2 Water + Dopamine O-Quinone  (cytosol)
   Genes: TPO or PRDX6
   MetaNetX MNXR103787

30. Dopamine O-Quinone Cyclization
   Dopamine O-Quinone -> Hydrogen Ion + Leukoaminochrome  (cytosol)

31. Tyrosinase: Dopamine Oxidation
   Oxygen + 2 Dopamine -> 2 Water + 2 Dopamine O-Quinone  (cytosol)
   Genes: TYR

32. Noradrenaline N-Methyltransferase, EC 2.1.1.28
   Norepinephrine + S-Adenosylmethionine -> Hydrogen Ion + Epinephrine + S-Adenosylhomocysteine  (cytosol)
   Genes: PNMT
   MetaNetX MNXR102001

33. "4-[ (1R)-1-Hydroxy-2- (Methylamino)Ethyl]-1, 2-Benzenediol:Oxygen Oxidoreductase (Deaminating) (Flavin-Containing)", EC 1.4.3.4
   Water + Oxygen + Epinephrine -> "3,4-Dihydroxymandelaldehyde" + Hydrogen peroxide + Methylamine  (cytosol)
   Genes: MAOA or MAOB
   MetaNetX MNXR94987

34. Methylamine Oxidase, EC 1.4.3.6
   Water + Oxygen + Methylamine -> Hydrogen peroxide + Ammonia + Formaldehyde  (cytosol)
   Genes: AOC3 or AOC1 or AOC2 or AOC2
   MetaNetX MNXR101406

35. S-Adenosyl-L-Methionine:Catechol O-Methyltransferase, EC 2.1.1.6
   Epinephrine + S-Adenosylmethionine -> Hydrogen Ion + S-Adenosylhomocysteine + Metanephrine  (cytosol)
   Genes: COMTD1
   MetaNetX MNXR104268

36. S-Adenosyl-L-Methionine:Catechol O-Methyltransferase, EC 2.1.1.6
   Norepinephrine + S-Adenosylmethionine -> Hydrogen Ion + S-Adenosylhomocysteine + Normetanephrine  (cytosol)
   Genes: COMT or COMTD1 or COMT
   KEGG R02534; MetaNetX MNXR104267

37. Monoamine Oxidase (L-Normetanephrine), EC 1.4.3.4
   Water + Oxygen + Normetanephrine -> 3-Methoxy-4-hydroxyphenylglycolaldehyde + Hydrogen peroxide + Ammonia  (cytosol)
   Genes: MAOA or MAOB
   MetaNetX MNXR101405

38. 3-Methoxy-4-Hydroxyphenylglycolaldehyde:NAD+ Oxidoreductase, EC 1.2.1.5
   NAD + Water + 3-Methoxy-4-hydroxyphenylglycolaldehyde -> 2 Hydrogen Ion + NADH + Vanillylmandelic acid  (cytosol)
   Genes: ALDH3B2 or ALDH1A3 or ALDH3B1 or ALDH3A1
   MetaNetX MNXR94928

39. Tyrosine:Dopa Oxidase (Dopaquinone Producing 2), EC 1.14.18.1
   2 L-Dopa + Oxygen -> 2 Water + 2 Dopaquinone  (cytosol)
   Genes: TYR
   MetaNetX MNXR104992

40. RE1915C
   L-Cysteine + Dopaquinone <-> 5-S-Cysteinyldopa  (cytosol)

41. Tyrosine:Dopa Oxidase, EC 1.14.18.1
   Oxygen + 2 L-Tyrosine -> 2 L-Dopa  (cytosol)
   Genes: TYR
   MetaNetX MNXR104991

42. "Tyrosine Transaminase, Mitochondrial", EC 2.6.1.5
   Oxoglutaric acid + L-Tyrosine <-> 4-Hydroxyphenylpyruvic acid + L-Glutamic acid  (mitochondrion)
   Genes: TAT or GOT2

43. Tyrosine Transaminase, EC 2.6.1.1, 2.6.1.5, 2.6.1.57, 2.6.1.9
   Oxoglutaric acid + L-Tyrosine <-> 4-Hydroxyphenylpyruvic acid + L-Glutamic acid  (cytosol)
   Genes: TAT or GOT2
   KEGG R00734; MetaNetX MNXR105000

44. 4-Hydroxyphenylpyruvate:Oxygen Oxidoreductase, EC 1.13.11.27
   Oxygen + 4-Hydroxyphenylpyruvic acid -> Carbon dioxide + Homogentisic acid  (cytosol)
   Genes: HPD
   KEGG R02521; MetaNetX MNXR94843

45. "Homogentisate:Oxygen 1, 2-Oxidoreductase (Decyclizing)", EC 1.13.11.5
   Oxygen + Homogentisic acid -> Hydrogen Ion + Maleylacetoacetic acid  (cytosol)
   Genes: HGD
   KEGG R02519; MetaNetX MNXR100628

46. Maleylacetoacetate Isomerase, EC 5.2.1.2
   Maleylacetoacetic acid -> 4-Fumarylacetoacetic acid  (cytosol)
   Genes: GSTZ1 or GSTZ1 or GSTZ1
   KEGG R03181; MetaNetX MNXR101325

47. Fumarylacetoacetase, EC 3.7.1.2
   Water + 4-Fumarylacetoacetic acid -> Hydrogen Ion + Acetoacetic acid + Fumaric acid  (cytosol)
   Genes: FAH
   KEGG R01364; MetaNetX MNXR99706